beta-Alanine metabolism in Brucella pseudogrignonensis
Subsystem of KBase model GCF_001652485.1, a genome-scale metabolic model of Brucella pseudogrignonensis. It holds 5 reactions and 13 genes.
The model file names no subsystems; reactions are grouped by the subsystem or pathway that their identifiers have in BiGG, VMH, KEGG or MetaCyc, so a group may be only a fragment of its pathway.

1. 3-Oxopropanoate:NAD+ oxidoreductase (decarboxylating, CoA-acetylating) (rxn00501_c0), EC 1.2.1.18, 1.2.1.27
   NAD + CoA + 3-Oxopropanoate ⇌ NADH + CO2 + Acetyl-CoA  (cytosol)
   Genes: A8A54_RS09330

2. L-Alanine:3-oxopropanoate aminotransferase (rxn00656_c0), EC 2.6.1.18
   L-Alanine + 3-Oxopropanoate ⇌ Pyruvate + beta-Alanine  (cytosol)
   Genes: A8A54_RS07745

3. 3-aminopropanal:NAD+ oxidoreductase (rxn00653_c0), EC 1.2.1.-, 1.2.1.19, 1.2.1.3
   NADH + 2 H+ + beta-Alanine ⇌ H2O + NAD + 3-Aminopropanal  (cytosol)
   Genes: A8A54_RS13420 and A8A54_RS19085 and A8A54_RS12460 and A8A54_RS03515 and A8A54_RS20355 and A8A54_RS00925 and A8A54_RS00755 and A8A54_RS08280

4. (R)-Pantoate:beta-alanine ligase (AMP-forming) (rxn01791_c0), EC 6.3.2.1
   ATP + beta-Alanine + Pantoate → PPi + AMP + 2 H+ + PAN  (cytosol)
   Genes: A8A54_RS01385

5. 3-Hydroxypropionyl-CoA hydro-lyase (rxn02181_c0), EC 4.2.1.116, 4.2.1.17
   3-Hydroxypropanoyl-CoA ⇌ H2O + Acrylyl-CoA  (cytosol)
   Genes: A8A54_RS01840 and A8A54_RS12445

Genes: A8A54_RS09330, A8A54_RS07745, A8A54_RS01840, A8A54_RS12445, A8A54_RS13420, A8A54_RS19085, A8A54_RS12460, A8A54_RS03515, A8A54_RS20355, A8A54_RS00925, A8A54_RS00755, A8A54_RS08280, A8A54_RS01385